Vitamin B6 metabolism in Escherichia coli p0305293 4
Subsystem of AGORA2 Escherichia coli p0305293 4, a genome-scale metabolic model of Escherichia coli p0305293 4, version 2.01. It holds 14 reactions and 13 genes.

1. Erythrose 4-phosphate dehydrogenase, EC 1.2.1.72
   D-Erythrose 4-phosphate + H2O + NAD+ ⇌ 4-Phospho-D-erythronate + 2 H+ + NADH  (cytosol)
   Genes: 1116092.3.1878.peg
   MetaNetX MNXR1822

2. Erythronate 4-phosphate (4per) dehydrogenase, EC 1.1.1.290
   4-Phospho-D-erythronate + NAD+ ⇌ H+ + NADH + 2-Oxo-3-hydroxy-4-phosphobutanoate  (cytosol)
   Genes: 1116092.3.2875_3.peg
   MetaNetX MNXR4160

3. O-Phospho-4-hydroxy-L-threonine:2-oxoglutarate aminotransferase, EC 2.6.1.52
   L-glutamate + 2-Oxo-3-hydroxy-4-phosphobutanoate ⇌ 2-Oxoglutarate + O-Phospho-4-hydroxy-L-threonine  (cytosol)
   Genes: 1116092.3.1342.peg
   MetaNetX MNXR32039

4. 4-Hydroxy-L-threonine synthase, EC 4.2.3.1
   H2O + O-Phospho-4-hydroxy-L-threonine → 4-Hydroxy-L-threonine + phosphate  (cytosol)
   Genes: ECP03052934_RS26385
   MetaNetX MNXR239

5. NAD-dependent threonine 4-phosphate dehydrogenase, EC 1.1.1.262
   NAD+ + O-Phospho-4-hydroxy-L-threonine ⇌ 2-Amino-3-oxo-4-phosphonooxybutyrate + H+ + NADH  (cytosol)
   Genes: 1116092.3.442_6.peg
   MetaNetX MNXR85368

6. 4-hydroxythreonine-4-phosphate dehydrogenase, EC 1.1.1.262
   2-Amino-3-oxo-4-phosphonooxybutyrate + H+ → 3-Amino-2-oxopropyl phosphate + CO2  (cytosol)
   MetaNetX MNXR85587

7. pyridoxine 5-phosphate synthase, EC 2.6.99.2
   3-Amino-2-oxopropyl phosphate + 1-deoxy-D-xylulose 5-phosphate → 2 H2O + H+ + Pyridoxine 5-phosphate + phosphate  (cytosol)
   Genes: 1116092.3.3103.peg
   MetaNetX MNXR8716

8. Pyridoxine 5-Phosphate Oxidase, EC 1.4.3.5
   O2 + Pyridoxine 5-phosphate → Hydrogen peroxide + Pyridoxal 5-phosphate  (cytosol)
   Genes: 1116092.3.2158.peg
   MetaNetX MNXR4138

9. Pyridoxal 5-Phosphate Phosphatase, EC 3.1.3.74
   H2O + Pyridoxal 5-phosphate → phosphate + Pyridoxal  (cytosol)
   Genes: 1116092.3.1131_16.peg
   Rhea 20536; KEGG R00173; MetaNetX MNXR103368

10. Pyridoxal Kinase, EC 2.7.1.35
   ATP + Pyridoxal → ADP + H+ + Pyridoxal 5-phosphate  (cytosol)
   Genes: 1116092.3.2156_11.peg or 1116092.3.2955_11.peg
   Rhea 10227; KEGG R00174; MetaNetX MNXR103361

11. pyridoxine 5-phosphate oxidase (anaerboic, EC 1.4.3.5
   NAD+ + Pyridoxine 5-phosphate → H+ + NADH + Pyridoxal 5-phosphate  (cytosol)

12. Pyridoxamine Kinase, EC 2.7.1.35
   ATP + Pyridoxamine → ADP + H+ + Pyridoxamine 5-phosphate  (cytosol)
   Genes: ECP03052934_RS11115 or ECP03052934_RS15170
   Rhea 25107; KEGG R02493; MetaNetX MNXR103357

13. Pyridoxamine 5-Phosphate Oxidase, EC 1.4.3.5
   H2O + O2 + Pyridoxamine 5-phosphate → Hydrogen peroxide + Ammonium + Pyridoxal 5-phosphate  (cytosol)
   Genes: ECP03052934_RS11125
   MetaNetX MNXR84084

14. Pyridoxine Kinase, EC 2.7.1.35
   ATP + Pyridoxine → ADP + H+ + Pyridoxine 5-phosphate  (cytosol)
   Genes: ECP03052934_RS11115 or ECP03052934_RS15170
   Rhea 25111; KEGG R01909; MetaNetX MNXR103362

Genes: ECP03052934_RS26385, 1116092.3.1878.peg, 1116092.3.1342.peg, 1116092.3.2158.peg, 1116092.3.3103.peg, 1116092.3.2875_3.peg, 1116092.3.442_6.peg, ECP03052934_RS11125, ECP03052934_RS11115, ECP03052934_RS15170, 1116092.3.2156_11.peg, 1116092.3.2955_11.peg, 1116092.3.1131_16.peg